complete metabolite info (LewisLabUCSD/celegans_reconciliation): lipoic acid metabolism
Organism: an organism or community that the file does not name
4 reactions and 2 genes.

reaction | equation | compartment | EC | gene rule | PMID
RXN0_947_c: Lipoyl(octanoyl) transferase | an octanoyl-[acp] [cytosol] + a non-lipoylated protein-lipoyl domain [nucleus] -> a holo-[acp] [extracellular space] + an octanoylated protein lipoyl-domain [mitochondrion] | several | 2.3.1.181 | - | -
RXN0_949_c | 2 sulfide(2-) [cytosol] + 2 S-adenosyl-L-methionine [extracellular space] + an octanoylated protein lipoyl-domain [mitochondrion] -> 2 L-methionine [cytosol] + 2 5-deoxyadenosine [nucleus] + a lipoylated protein lipoyl-domain [mitochondrion] | several | 2.8.1.8 | M01F1.3 | -
RXN_8654_c: lipoate—protein ligase | H+ [mitochondrion] + ATP [cytosol] + (R)-lipoate [mitochondrion] -> lipoyl-adenylate [nucleus] + diphosphate [cytosol] | several | 2.7.7.63 | - | -
RXN_8655_c: lipoate—protein ligase | lipoyl-adenylate [nucleus] + a non-lipoylated protein-lipoyl domain [nucleus] -> AMP [nucleus] + a lipoylated protein lipoyl-domain [mitochondrion] | several | 2.7.7.63 | gip-2 | -